KBase model GCF_000233715.2: Transport
Organism: Desulfoscipio gibsoniae DSM 7213
57 reactions and 42 genes.
The model file names no subsystems; reactions are grouped by the subsystem or pathway that their identifiers have in BiGG, VMH, KEGG or MetaCyc, so a group may be only a fragment of its pathway.

reaction | equation | compartment | EC | gene rule | PMID
Transport of dicarboxylates, extracellular | H+ [extracellular space] + Fumarate [extracellular space] ⇌ H+ [cytosol] + Fumarate [cytosol] | several | 2.A.56.-.- | DESGI_RS03280 | -
Transport of succinate, extracellular | Succinate [extracellular space] + H+ [extracellular space] ⇌ Succinate [cytosol] + H+ [cytosol] | several | 2.A.56.-.- | DESGI_RS03280 | -
Lead (Pb+2) ABC transporter | H2O [cytosol] + ATP [cytosol] + Pb [cytosol] → ADP [cytosol] + Phosphate [cytosol] + H+ [cytosol] + Pb [extracellular space] | several | - | DESGI_RS03800 and DESGI_RS14025 and DESGI_RS11010 and DESGI_RS04030 | -
glycine transport in/out via proton symport | Glycine [extracellular space] + H+ [extracellular space] ⇌ Glycine [cytosol] + H+ [cytosol] | several | 2.A.3.1.- | DESGI_RS19895 | -
oligopeptide-transporting ATPase | H2O [cytosol] + ATP [cytosol] + L-alanylglycine [extracellular space] → ADP [cytosol] + Phosphate [cytosol] + H+ [cytosol] + L-alanylglycine [cytosol] | several | 3.6.3.23, 3.A.1.5.- | DESGI_RS03925 or DESGI_RS03915 or DESGI_RS03920 or (DESGI_RS18770 and DESGI_RS03935) or DESGI_RS04350 | -
Dipeptide transport via ABC system (ala-thr) | H2O [cytosol] + ATP [cytosol] + ala-L-Thr-L [extracellular space] → ADP [cytosol] + Phosphate [cytosol] + H+ [cytosol] + ala-L-Thr-L [cytosol] | several | 3.A.1.5.- | DESGI_RS03925 or DESGI_RS03915 or DESGI_RS03920 or (DESGI_RS18770 and DESGI_RS03935) or DESGI_RS04350 | -
Dipeptide transport via ABC system (ala-glu) | H2O [cytosol] + ATP [cytosol] + ala-L-glu-L [extracellular space] → ADP [cytosol] + Phosphate [cytosol] + H+ [cytosol] + ala-L-glu-L [cytosol] | several | 3.A.1.5.- | DESGI_RS03925 or DESGI_RS03915 or DESGI_RS03920 or (DESGI_RS18770 and DESGI_RS03935) or DESGI_RS04350 | -
Branched chain amino acid:H+ symporter (Leucine) | H+ [extracellular space] + L-Leucine [extracellular space] ⇌ H+ [cytosol] + L-Leucine [cytosol] | several | - | DESGI_RS20280 | -
oligopeptide-transporting ATPase | H2O [cytosol] + ATP [cytosol] + Cys-Gly [extracellular space] → ADP [cytosol] + Phosphate [cytosol] + H+ [cytosol] + Cys-Gly [cytosol] | several | 3.6.3.23, 3.A.1.5.- | DESGI_RS03925 or DESGI_RS03915 or DESGI_RS03920 or (DESGI_RS18770 and DESGI_RS03935) or DESGI_RS04350 | -
Ammonia transport via diffusion | NH3 [extracellular space] ⇌ NH3 [cytosol] | several | - | DESGI_RS04670 | -
hexanesulfonate transport via ABC system | H2O [cytosol] + ATP [cytosol] + hexanesulfonate [extracellular space] → ADP [cytosol] + Phosphate [cytosol] + H+ [cytosol] + hexanesulfonate [cytosol] | several | - | DESGI_RS19110 and DESGI_RS19115 and DESGI_RS19105 | -
oligopeptide-transporting ATPase | H2O [cytosol] + ATP [cytosol] + Gly-Met [extracellular space] → ADP [cytosol] + Phosphate [cytosol] + H+ [cytosol] + Gly-Met [cytosol] | several | 3.6.3.23, 3.A.1.5.- | DESGI_RS03925 or DESGI_RS03915 or DESGI_RS03920 or (DESGI_RS18770 and DESGI_RS03935) or DESGI_RS04350 | -
cytochrome oxidase bo3 (ubiquinol-8: 2.5 protons) | 0.5 O2 [cytosol] + 2.5 H+ [cytosol] + Ubiquinol-8 [cytosol] → H2O [cytosol] + 2.5 H+ [extracellular space] + Ubiquinone-8 [cytosol] | several | - | DESGI_RS00350 | -
oligopeptide-transporting ATPase | H2O [cytosol] + ATP [cytosol] + ala-L-asp-L [extracellular space] → ADP [cytosol] + Phosphate [cytosol] + H+ [cytosol] + ala-L-asp-L [cytosol] | several | 3.6.3.23, 3.A.1.5.- | DESGI_RS03925 or DESGI_RS03915 or DESGI_RS03920 or (DESGI_RS18770 and DESGI_RS03935) or DESGI_RS04350 | -
Branched chain amino acid:H+ symporter (Isoleucine) | H+ [extracellular space] + L-Isoleucine [extracellular space] ⇌ H+ [cytosol] + L-Isoleucine [cytosol] | several | - | DESGI_RS20280 | -
Gly-Phe ABC transporters | H2O [cytosol] + ATP [cytosol] + Gly-Phe [extracellular space] → ADP [cytosol] + Phosphate [cytosol] + H+ [cytosol] + Gly-Phe [cytosol] | several | 3.A.1.5.- | DESGI_RS03925 or DESGI_RS03915 or DESGI_RS03920 or (DESGI_RS18770 and DESGI_RS03935) or DESGI_RS04350 | -
D-serine transport via proton symport | H+ [extracellular space] + D-Serine [extracellular space] ⇌ H+ [cytosol] + D-Serine [cytosol] | several | 2.A.3.1.- | DESGI_RS19895 | -
SERt2 | L-Serine [extracellular space] + H+ [extracellular space] ⇌ L-Serine [cytosol] + H+ [cytosol] | several | 2.A.42.-.- | DESGI_RS19895 | -
Butyro-betaine ABC transport | H2O [cytosol] + ATP [cytosol] + Butyro-betaine [extracellular space] → ADP [cytosol] + Phosphate [cytosol] + H+ [cytosol] + Butyro-betaine [cytosol] | several | - | DESGI_RS13510 and DESGI_RS23330 and DESGI_RS23325 and DESGI_RS13505 and DESGI_RS13515 | -
Gly-Cys ABC transporters | H2O [cytosol] + ATP [cytosol] + Gly-Cys [extracellular space] → ADP [cytosol] + Phosphate [cytosol] + H+ [cytosol] + Gly-Cys [cytosol] | several | 3.A.1.5.- | DESGI_RS03925 or DESGI_RS03915 or DESGI_RS03920 or (DESGI_RS18770 and DESGI_RS03935) or DESGI_RS04350 | -
Xanthine ion-coupled transport | H+ [extracellular space] + XAN [extracellular space] ⇌ H+ [cytosol] + XAN [cytosol] | several | 2.A.40.-.- | DESGI_RS03540 | -
oligopeptide-transporting ATPase | H2O [cytosol] + ATP [cytosol] + Gly-Gln [extracellular space] → ADP [cytosol] + Phosphate [cytosol] + H+ [cytosol] + Gly-Gln [cytosol] | several | 3.6.3.23, 3.A.1.5.- | DESGI_RS03925 or DESGI_RS03915 or DESGI_RS03920 or (DESGI_RS18770 and DESGI_RS03935) or DESGI_RS04350 | -
ATP phosphohydrolase (vitamin B12-importing) | H2O [cytosol] + ATP [cytosol] + Vitamin B12r [extracellular space] → ADP [cytosol] + Phosphate [cytosol] + H+ [cytosol] + Vitamin B12r [cytosol] | several | 3.6.3.33 | DESGI_RS11345 and DESGI_RS03260 and DESGI_RS03940 and DESGI_RS11340 and DESGI_RS11350 and DESGI_RS03270 and DESGI_RS03275 and DESGI_RS17915 | -
D-alanine transport via proton symport | H+ [extracellular space] + D-Alanine [extracellular space] ⇌ H+ [cytosol] + D-Alanine [cytosol] | several | 2.A.3.1.- | DESGI_RS19895 or DESGI_RS19895 | -
monosaccharide-transporting ATPase | H2O [cytosol] + ATP [cytosol] + Thyminose [extracellular space] → ADP [cytosol] + Phosphate [cytosol] + H+ [cytosol] + Thyminose [cytosol] | several | 3.6.3.17 | DESGI_RS10010 | -
Arsenate transporter | Arsenate [cytosol] → Arsenate [extracellular space] | several | - | DESGI_RS06165 or DESGI_RS04555 | -
Gly-Try ABC transporters | H2O [cytosol] + ATP [cytosol] + Gly-Tyr [extracellular space] → ADP [cytosol] + Phosphate [cytosol] + H+ [cytosol] + Gly-Tyr [cytosol] | several | 3.A.1.5.- | DESGI_RS03925 or DESGI_RS03915 or DESGI_RS03920 or (DESGI_RS18770 and DESGI_RS03935) or DESGI_RS04350 | -
Proton sodium antiport | H+ [cytosol] + Na+ [extracellular space] ⇌ H+ [extracellular space] + Na+ [cytosol] | several | - | (DESGI_RS12935 and DESGI_RS07105) or (DESGI_RS12935 and DESGI_RS07105) | -
cobalt transport in/out via permease (no H+) | Co2+ [cytosol] ⇌ Co2+ [extracellular space] | several | - | DESGI_RS06395 | -
arsenobetaine transport in via ABC system | H2O [cytosol] + ATP [cytosol] + ARSENOBETAINE [extracellular space] → ADP [cytosol] + Phosphate [cytosol] + H+ [cytosol] + ARSENOBETAINE [cytosol] | several | - | DESGI_RS13510 and DESGI_RS23330 and DESGI_RS23325 and DESGI_RS13505 and DESGI_RS13515 | -
oligopeptide-transporting ATPase | H2O [cytosol] + ATP [cytosol] + Ala-Leu [extracellular space] → ADP [cytosol] + Phosphate [cytosol] + H+ [cytosol] + Ala-Leu [cytosol] | several | 3.6.3.23, 3.A.1.5.- | DESGI_RS03925 or DESGI_RS03915 or DESGI_RS03920 or (DESGI_RS18770 and DESGI_RS03935) or DESGI_RS04350 | -
nitrate-transporting ATPase | H2O [cytosol] + ATP [cytosol] + Nitrate [extracellular space] → ADP [cytosol] + Phosphate [cytosol] + H+ [cytosol] + Nitrate [cytosol] | several | 3.6.3.26, 7.3.2.e | DESGI_RS04060 | -
cysteate transport via ABC system | H2O [cytosol] + ATP [cytosol] + L-Cysteate [extracellular space] → ADP [cytosol] + Phosphate [cytosol] + H+ [cytosol] + L-Cysteate [cytosol] | several | - | DESGI_RS19110 and DESGI_RS19115 and DESGI_RS19105 | -
oligopeptide-transporting ATPase | H2O [cytosol] + ATP [cytosol] + gly-asp-L [extracellular space] → ADP [cytosol] + Phosphate [cytosol] + H+ [cytosol] + gly-asp-L [cytosol] | several | 3.6.3.23 | DESGI_RS03925 or DESGI_RS03915 or DESGI_RS03920 or (DESGI_RS18770 and DESGI_RS03935) or DESGI_RS04350 | -
MOPS transport via ABC system | H2O [cytosol] + ATP [cytosol] + MOPS [extracellular space] → ADP [cytosol] + Phosphate [cytosol] + H+ [cytosol] + MOPS [cytosol] | several | - | DESGI_RS19110 and DESGI_RS19115 and DESGI_RS19105 | -
Hypoxanthine ion-coupled transport | H+ [extracellular space] + HYXN [extracellular space] ⇌ H+ [cytosol] + HYXN [cytosol] | several | - | DESGI_RS03710 | -
Dipeptide transport via ABC system (gly-pro-L) | H2O [cytosol] + ATP [cytosol] + gly-pro-L [extracellular space] → ADP [cytosol] + Phosphate [cytosol] + H+ [cytosol] + gly-pro-L [cytosol] | several | 3.A.1.5.- | DESGI_RS03925 or DESGI_RS03915 or DESGI_RS03920 or (DESGI_RS18770 and DESGI_RS03935) or DESGI_RS04350 | -
D-ribose transport out via ABC system | H2O [cytosol] + ATP [cytosol] + D-Ribose [cytosol] → ADP [cytosol] + Phosphate [cytosol] + H+ [cytosol] + D-Ribose [extracellular space] | several | 3.A.1.2.- | DESGI_RS10010 | -
Gly-Leu ABC transporters | H2O [cytosol] + ATP [cytosol] + Gly-Leu [extracellular space] → ADP [cytosol] + Phosphate [cytosol] + H+ [cytosol] + Gly-Leu [cytosol] | several | 3.A.1.5.- | DESGI_RS03925 or DESGI_RS03915 or DESGI_RS03920 or (DESGI_RS18770 and DESGI_RS03935) or DESGI_RS04350 | -
Biotin ABC transporter | H2O [cytosol] + ATP [cytosol] + BIOT [extracellular space] → ADP [cytosol] + Phosphate [cytosol] + H+ [cytosol] + BIOT [cytosol] | several | - | DESGI_RS01395 | -
O2 transport via diffusion | O2 [extracellular space] ⇌ O2 [cytosol] | several | - | - | -
Vitamin ABC transport | H2O [cytosol] + ATP [cytosol] + Vitamin B12 [extracellular space] → ADP [cytosol] + Phosphate [cytosol] + H+ [cytosol] + Vitamin B12 [cytosol] | several | - | DESGI_RS03275 and DESGI_RS11345 and DESGI_RS03260 and DESGI_RS11340 and DESGI_RS11350 and DESGI_RS03270 and DESGI_RS03940 and DESGI_RS17915 | -
Dipeptide transport via ABC system (gly-glu) | H2O [cytosol] + ATP [cytosol] + gly-glu-L [extracellular space] → ADP [cytosol] + Phosphate [cytosol] + H+ [cytosol] + gly-glu-L [cytosol] | several | - | DESGI_RS03925 or DESGI_RS03915 or DESGI_RS03920 or (DESGI_RS18770 and DESGI_RS03935) or DESGI_RS04350 | -
L-valine transport in via proton symport | H+ [extracellular space] + L-Valine [extracellular space] ⇌ H+ [cytosol] + L-Valine [cytosol] | several | - | DESGI_RS20280 | -
oligopeptide-transporting ATPase | H2O [cytosol] + ATP [cytosol] + Ala-Gln [extracellular space] → ADP [cytosol] + Phosphate [cytosol] + H+ [cytosol] + Ala-Gln [cytosol] | several | 3.6.3.23, 3.A.1.5.- | DESGI_RS03925 or DESGI_RS03915 or DESGI_RS03920 or (DESGI_RS18770 and DESGI_RS03935) or DESGI_RS04350 | -
Uracil permease | H+ [extracellular space] + Uracil [extracellular space] ⇌ H+ [cytosol] + Uracil [cytosol] | several | 2.A.40.-.- | DESGI_RS04160 | -
Dipeptide transport via ABC system (met-ala) | H2O [cytosol] + ATP [cytosol] + met-L-ala-L [extracellular space] → ADP [cytosol] + Phosphate [cytosol] + H+ [cytosol] + met-L-ala-L [cytosol] | several | 3.A.1.5.- | DESGI_RS03925 or DESGI_RS03915 or DESGI_RS03920 or (DESGI_RS18770 and DESGI_RS03935) or DESGI_RS04350 | -
Dipeptide transport via ABC system (gly-asn) | H2O [cytosol] + ATP [cytosol] + gly-asn-L [extracellular space] → ADP [cytosol] + Phosphate [cytosol] + H+ [cytosol] + gly-asn-L [cytosol] | several | 3.A.1.5.- | DESGI_RS03925 or DESGI_RS03915 or DESGI_RS03920 or (DESGI_RS18770 and DESGI_RS03935) or DESGI_RS04350 | -
oligopeptide-transporting ATPase | H2O [cytosol] + ATP [cytosol] + Ala-His [extracellular space] → ADP [cytosol] + Phosphate [cytosol] + H+ [cytosol] + Ala-His [cytosol] | several | 3.6.3.23, 3.A.1.5.- | DESGI_RS03925 or DESGI_RS03915 or DESGI_RS03920 or (DESGI_RS18770 and DESGI_RS03935) or DESGI_RS04350 | -
CO2 transporter via diffusion | CO2 [extracellular space] ⇌ CO2 [cytosol] | several | - | - | -
sulfate transport in via proton symport | Sulfate [extracellular space] + H+ [extracellular space] → Sulfate [cytosol] + H+ [cytosol] | several | 2.A.53.-.- | - | -
chlorideion transport out via diffusion | Cl- [extracellular space] → Cl- [cytosol] | several | - | - | -
transport of 4-hydroxybenzyl alcohol [extraorganism-cytosol](passive) | 4-Hydroxy-benzylalcohol [cytosol] → 4-Hydroxy-benzylalcohol [extracellular space] | several | - | - | -
Copper transport via ABC system | H2O [cytosol] + ATP [cytosol] + Cu2+ [extracellular space] → ADP [cytosol] + Phosphate [cytosol] + Cu2+ [cytosol] + H+ [cytosol] | several | - | DESGI_RS03800 and DESGI_RS14025 and DESGI_RS11010 and DESGI_RS04030 | -
Copper-transporting ATPase | H2O [cytosol] + ATP [cytosol] + Cu2+ [cytosol] → ADP [cytosol] + Phosphate [cytosol] + Cu2+ [extracellular space] + H+ [cytosol] | several | 3.6.3.-, 3.6.3.4, 3.A.3.-.- | DESGI_RS03800 and DESGI_RS14025 and DESGI_RS11010 and DESGI_RS04030 | -
Mg2+-importing ATPase | H2O [cytosol] + ATP [cytosol] + Mg [extracellular space] → ADP [cytosol] + Phosphate [cytosol] + H+ [cytosol] + Mg [cytosol] | several | 3.6.3.2, 7.2.2.m | - | -
magnesium transport in/out via permease (no H+) | Mg [cytosol] ⇌ Mg [extracellular space] | several | 1.A.35.-.- | DESGI_RS06395 | -

Genes: DESGI_RS03280, DESGI_RS03800, DESGI_RS14025, DESGI_RS11010, DESGI_RS04030, DESGI_RS19895, DESGI_RS03925, DESGI_RS03915, DESGI_RS03920, DESGI_RS18770, DESGI_RS03935, DESGI_RS04350, DESGI_RS20280, DESGI_RS04670, DESGI_RS19110, DESGI_RS19115, DESGI_RS19105, DESGI_RS00350, DESGI_RS13510, DESGI_RS23330, DESGI_RS23325, DESGI_RS13505, DESGI_RS13515, DESGI_RS03540, DESGI_RS11345, DESGI_RS03260, DESGI_RS03940, DESGI_RS11340, DESGI_RS11350, DESGI_RS03270, DESGI_RS03275, DESGI_RS17915, DESGI_RS10010, DESGI_RS06165, DESGI_RS04555, DESGI_RS12935, DESGI_RS07105, DESGI_RS06395, DESGI_RS04060, DESGI_RS03710, DESGI_RS01395, DESGI_RS04160